One subsystem of 1313.39228 (emmamglass/Bacterial_Pathogens_GENRE_Database), a genome-scale metabolic model of an organism or community that the file does not name: 5 reactions and 4 genes.
The model file names no subsystems; reactions are grouped by the subsystem or pathway that their identifiers have in BiGG, VMH, KEGG or MetaCyc, so a group may be only a fragment of its pathway.
The model names genes by KEGG entries, such as rsc:RCFBP_11121. These are probably homologs, not this organism's own genes.

- 4-Carboxymuconolactone + H+ => 3-oxoadipate-enol-lactone + CO2 in the cytosol. 4-Carboxymuconolactone carboxy-lyase (EC 4.1.1.44), encoded by rsc:RCFBP_11121.
- 3-oxoadipate-enol-lactone + H2O <=> 3-Oxoadipate + H+ in the cytosol. 4-Carboxymethylbut-3-en-4-olide enol-lactonohydrolase (EC 3.1.1.24), encoded by mip:AXH82_06675.
- Catechol + O2 => 2-Hydroxymuconic semialdehyde + H+ in the cytosol. Catechol:oxygen 2,3-oxidoreductase(decyclizing) (EC 1.13.11.2), encoded by sne:SPN23F00820.
- 3-Sulfocatechol + H2O + O2 => 2 H+ + Sulfite + 2-Hydroxymuconate in the cytosol. 2,3-dihydroxybenzenesulfonate 2,3-dioxygenase (EC 1.13.11.2), encoded by sne:SPN23F00820.
- 2-Hydroxymuconate <=> 4-Oxalocrotonate in the cytosol. 4-oxalocrotonate tautomerase (EC 5.3.2.-, 5.3.2.6), encoded by spn:SP_1017.

Genes: spn:SP_1017, rsc:RCFBP_11121, sne:SPN23F00820, mip:AXH82_06675

Subsystem: Benzoate degradation